One subsystem of iTri101 (Robaina/cgem_galapagos), a genome-scale metabolic model of an organism or community that the file does not name: 5 reactions and 7 genes.

- NADP+ + Pretyrosine -> NADPH + CO2 + L-Tyrosine in the cytosol. L-arogenate:NAD+ oxidoreductase (EC 1.3.1.78), encoded by Tery_2701.
- Chorismate -> Prephenate in the cytosol. Chorismate pyruvatemutase (EC 5.4.99.5), encoded by Tery_2493.
- 2-Oxoglutarate + Pretyrosine <-> L-Glutamate + Prephenate in the cytosol. L-arogenate:2-oxoglutarate aminotransferase (EC 2.6.1.79), encoded by Tery_0293 or Tery_2717 or Tery_1023.
- H+ + Prephenate -> H2O + CO2 + Phenylpyruvate in the cytosol. Prephenate hydro-lyase (decarboxylating) (EC 4.2.1.51, 4.2.1.91), encoded by Tery_0480.
- NAD+ + 3_4-dihydroxyphenylethyleneglycol <-> NADH + H+ + 3_4-dihydroxyphenylglycoaldehyde in the cytosol. NADH-alcohol dehydrogenase (EC 1.1.1.1), encoded by Tery_2840.

Genes: Tery_2701, Tery_2493, Tery_2840, Tery_0293, Tery_2717, Tery_1023, Tery_0480

Subsystem: Tyrosine Metabolism